Valine, leucine, and isoleucine metabolism in an organism or community that the file does not name
Subsystem of A_odontolyticus (behzadk/ParaGEM), a genome-scale metabolic model of an organism or community that the file does not name. It holds 18 reactions and 11 genes.
The model file names no subsystems; reactions are grouped by the subsystem or pathway that their identifiers have in BiGG, VMH, KEGG or MetaCyc, so a group may be only a fragment of its pathway.

- H2O + (S)-3-Hydroxyisobutyryl-CoA → CoA + H+ + 3-Hydroxy-2-methylpropanoate in the cytosol. 3-hydroxyisobutyryl-CoA hydrolase (EC 3.1.2.4), no gene assigned.
- NAD+ + 3-Hydroxy-2-methylpropanoate → H+ + NADH + (S)-Methylmalonate semialdehyde in the cytosol. 3-hydroxyisobutyrate dehydrogenase (EC 1.1.1.35), no gene assigned.
- H+ + 2 Pyruvate → (S)-2-Acetolactate + CO2 in the cytosol. Acetolactate synthase (EC 2.2.1.6), encoded by EDN81162_1 and EDN81163_1.
- (R)-2,3-Dihydroxy-3-methylbutanoate + NADP+ ⇌ (S)-2-Acetolactate + H+ + NADPH in the cytosol. Ketol-acid reductoisomerase (2,3-dihydroxy-3-methylbutanoate) (EC 1.1.1.86), encoded by EDN81161_1.
- O2 + 2 Isobutyryl-CoA → 2 H2O + 2 2-Methylprop-2-enoyl-CoA in the cytosol. Acyl CoA dehydrogenase  isobutyryl CoA (EC 1.3.99.2), encoded by EDN80141_1.
- (R)-2,3-Dihydroxy-3-methylbutanoate → 3-Methyl-2-oxobutanoate + H2O in the cytosol. Dihydroxy-acid dehydratase (2,3-dihydroxy-3-methylbutanoate) (EC 4.2.1.9), encoded by EDN81428_1.
- 3-Methyl-2-oxobutanoate + Acetyl-CoA + H2O → 3-Carboxy-3-hydroxy-4-methylpentanoate + CoA + H+ in the cytosol. 2-isopropylmalate synthase (EC 2.3.3.13), encoded by EDN81483_1.
- 2-Isopropylmaleate + H2O ⇌ 3-Carboxy-3-hydroxy-4-methylpentanoate in the cytosol. 2-isopropylmalate hydratase (EC 4.2.1.33), encoded by EDN81407_1 and EDN81409_1.
- 2-Oxoglutarate + L-Valine ⇌ 3-Methyl-2-oxobutanoate + L-Glutamate in the cytosol. Valine transaminase (EC 2.6.1.6), encoded by EDN81438_1.
- 2-Oxoglutarate + L-Isoleucine ⇌ (S)-3-Methyl-2-oxopentanoate + L-Glutamate in the cytosol. Isoleucine transaminase (EC 2.6.1.42), encoded by EDN81438_1.
- 2-Oxoglutarate + L-Leucine ⇌ 4-Methyl-2-oxopentanoate + L-Glutamate in the cytosol. Leucine transaminase (EC 2.6.1.67), encoded by EDN81438_1.
- 3-Carboxy-2-hydroxy-4-methylpentanoate + NAD+ → 3-Carboxy-4-methyl-2-oxopentanoate + H+ + NADH in the cytosol. 3-isopropylmalate dehydrogenase (EC 1.1.1.85), encoded by EDN81159_1.
- 3-Carboxy-4-methyl-2-oxopentanoate + H+ → 4-Methyl-2-oxopentanoate + CO2 in the cytosol. 2-Oxo-4-methyl-3-carboxypentanoate decarboxylation (EC 1.1.1.85), spontaneous (no gene).
- 3-Carboxy-2-hydroxy-4-methylpentanoate ⇌ 2-Isopropylmaleate + H2O in the cytosol. 3-isopropylmalate dehydratase (EC 4.2.1.33), encoded by EDN81407_1 and EDN81409_1.
- L-Threonine → 2-Oxobutanoate + Ammonium in the cytosol. L-threonine deaminase (EC 4.3.1.19), encoded by EDN81274_1.
- 2-Oxobutanoate + H+ + Pyruvate → (S)-2-Aceto-2-hydroxybutanoate + CO2 in the cytosol. 2-aceto-2-hydroxybutanoate synthase (EC 2.2.1.6), no gene assigned.
- (S)-2-Aceto-2-hydroxybutanoate + H+ + NADPH ⇌ (R)-2,3-Dihydroxy-3-methylpentanoate + NADP+ in the cytosol. Ketol-acid reductoisomerase (2-Acetolactate) (EC 1.1.1.86), encoded by EDN81161_1.
- (R)-2,3-Dihydroxy-3-methylpentanoate → (S)-3-Methyl-2-oxopentanoate + H2O in the cytosol. Dihydroxy-acid dehydratase (2,3-dihydroxy-3-methylpentanoate) (EC 4.2.1.9), encoded by EDN81428_1.